Path2Models BMID000000141124: Caprolactam degradation
Organism: Geobacter sp. (strain FRC-32)
1 reaction and 3 genes.
The model assigns no subsystems; reactions are grouped by the KEGG pathway of their KEGG reaction, so a group may be only a fragment of its pathway. Arrows are two-way because the pipeline did not curate directions.

reaction | equation | compartment | EC | gene rule | PMID
MNXR60328_i: (S)-3-hydroxyacyl-CoA:NAD+ oxidoreductase | H(+) + NADH(2-) + 3-oxoadipyl-CoA(5-) ⇌ 3-hydroxyadipyl-CoA + NAD(+) | intracellular | 1.1.1.157, 1.1.1.35 | Geob_0162 or Geob_0170 or Geob_0244 | -

Genes: Geob_0162, Geob_0170, Geob_0244